KBase model GCF_000258405.1: Carotenoid biosynthesis
Organism: Ignavibacterium album JCM 16511
3 reactions and 2 genes.
The model file names no subsystems; reactions are grouped by the subsystem or pathway that their identifiers have in BiGG, VMH, KEGG or MetaCyc, so a group may be only a fragment of its pathway.

1. Geranylgeranyl-diphosphate:geranylgeranyl-diphosphate geranylgeranyltransferase (rxn01489_c0), EC 2.5.1.32, 2.5.1.99
   2 Geranylgeranyl diphosphate => PPi + H+ + Prephytoene diphosphate  (cytosol)
   Genes: IALB_RS09565 and IALB_RS01955

2. prephytoene diphosphate:geranylgeranyl-diphosphate geranylgeranyltransferase (rxn02945_c0), EC 2.5.1.32
   Prephytoene diphosphate => PPi + H+ + 15-cis-Phytoene  (cytosol)
   Genes: IALB_RS09565 and IALB_RS01955

3. prephytoene diphosphate:geranylgeranyl-diphosphate geranylgeranyltransferase (rxn05031_c0), EC 2.5.1.32
   Prephytoene diphosphate => PPi + H+ + Phytoene  (cytosol)
   Genes: IALB_RS09565 and IALB_RS01955